Purine metabolism in Rhodoferax ferrireducens (strain DSM 15236 / ATCC BAA-621 / T118)
Subsystem of Path2Models BMID000000141118, a genome-scale metabolic model of Rhodoferax ferrireducens (strain DSM 15236 / ATCC BAA-621 / T118). It holds 87 reactions and 116 genes.
The model assigns no subsystems; reactions are grouped by the KEGG pathway of their KEGG reaction, so a group may be only a fragment of its pathway. Arrows are two-way because the pipeline did not curate directions.

reaction | equation | compartment | EC | gene rule | PMID
MNXR4545_i: ATP:pyruvate 2-O-phosphotransferase | pyruvate + ATP ⇌ H(+) + ADP + phosphoenolpyruvate | intracellular | 2.7.1.40 | Rfer_0205 or Rfer_2311 or Rfer_2191 or MetaCyc_GHU9_205_MONOMER | -
MNXR59149_i: GTP:pyruvate 2-O-phosphotransferase | H(+) + pyruvate + GTP ⇌ H(+) + GDP(2-) + phosphoenolpyruvate | intracellular | 2.7.1.40 | Rfer_0205 or Rfer_2311 | -
MNXR55888_i: 2'-Deoxyguanosine 5'-diphosphate:oxidized-thioredoxin 2'-oxidoreductase | thioredoxin + GDP(2-) ⇌ thioredoxin disulfide + H2O + dGDP | intracellular | 1.17.4.1 | Rfer_2197 or Rfer_3011 or Rfer_3347 or Rfer_3348 or MetaCyc_GHU9_2219_MONOMER or MetaCyc_GHU9_3048_MONOMER | -
MNXR55214_i: ATP:dGMP phosphotransferase | dGDP + ADP ⇌ ATP + dGMP(2-) | intracellular | 2.7.4.12, 2.7.4.8 | Rfer_3147 | -
MNXR3881_i: 2'-Deoxyguanosine 5'-monophosphate phosphohydrolase | H2O + dGMP(2-) ⇌ 2'-deoxyguanosine + phosphate | intracellular | 3.1.3.2, 3.1.3.31, 3.1.3.5, 3.1.3.6, 3.6.1.11 | Rfer_0734 or Rfer_2782 | -
MNXR3905_i: dGTP triphosphohydrolase | H2O + dGTP(3-) ⇌ H(+) + triphosphate(4-) + 2'-deoxyguanosine | intracellular | 3.1.5.1 | Rfer_2927 | -
MNXR1527_i: ATP:deoxyguanosine 5'-phosphotransferase | H(+) + dGMP(2-) + ADP ⇌ ATP + 2'-deoxyguanosine | intracellular | 2.7.1.113, 2.7.1.74 | Rfer_0734 or Rfer_2782 | -
MNXR4525_i: Deoxyguanosine:orthophosphate ribosyltransferase | guanine + 2-deoxy-alpha-D-ribose 1-phosphate(2-) ⇌ 2'-deoxyguanosine + phosphate | intracellular | 2.4.2.1, 2.4.2.4 | - | -
MNXR3894_i: 2'-Deoxyguanosine 5'-triphosphate diphosphohydrolase | H2O + dGTP(3-) ⇌ H(+) + diphosphate(3-) + dGMP(2-) | intracellular | 3.5.4.25, 3.6.1.-, 3.6.1.19, 3.6.1.23, 3.6.1.55, 3.6.1.56 | Rfer_1630 | -
MNXR55597_i: 5-phosphoribosylamine:diphosphate phospho-alpha-D-ribosyltransferase (glutamate-amidating) | H2O + L-glutamine zwitterion + 5-phosphoribosyl diphosphate ⇌ diphosphate(3-) + 5-phosphonato-D-ribosylaminium(1-) + L-glutamate | intracellular | 2.4.2.14 | Rfer_2683 or MetaCyc_GHU9_2715_MONOMER | -
MNXR32727_i: Xanthosine-5'-phosphate:L-glutamine amido-ligase (AMP-forming) | H2O + 5'-xanthylate(2-) + ATP + L-glutamine zwitterion ⇌ 2 H(+) + diphosphate(3-) + GMP(3-) + AMP + L-glutamate | intracellular | 6.3.4.1, 6.3.5.2 | Rfer_2287 or MetaCyc_GHU9_2311_MONOMER | -
MNXR55855_i: 5'-Phosphoribosylformylglycinamide:L-glutamine amido-ligase (ADP-forming) | H2O + ATP + L-glutamine zwitterion + N(2)-formyl-N(1)-(5-phospho-D-ribosyl)glycinamide(2-) ⇌ H(+) + 2-(Formamido)-N1-(5-prime-phosphoribosyl)acetamidine + ADP + L-glutamate + phosphate | intracellular | 6.3.5.3 | Rfer_2420 or MetaCyc_GHU9_2446_MONOMER | -
MNXR55853_i: 2-(Formamido)-N1-(5-phosphoribosyl)acetamidine cyclo-ligase (ADP-forming) | H(+) + ATP + 2-(Formamido)-N1-(5-prime-phosphoribosyl)acetamidine ⇌ H(+) + 5-amino-1-(5-phosphonato-D-ribosyl)imidazol-3-ium + ADP + phosphate | intracellular | 6.3.3.1 | Rfer_2512 or MetaCyc_GHU9_2541_MONOMER | -
MNXR590_i: 5-amino-1-(5-phospho-D-ribosyl)imidazole:carbon-dioxide ligase (ADP-forming) | 2 H(+) + 5-carboxylatoamino-1-(5-O-phosphonato-D-ribosyl)imidazole(3-) + ADP + phosphate ⇌ ATP + 5-amino-1-(5-phosphonato-D-ribosyl)imidazol-3-ium + bicarbonate | intracellular | 6.3.4.18 | Rfer_0196 or MetaCyc_GHU9_196_MONOMER | -
MNXR592_i: 1-(5-phospho-D-ribosyl)-5-amino-4-imidazolecarboxylate carboxy-lyase | 2 H(+) + 5-amino-1-(5-phosphonato-D-ribosyl)imidazole-4-carboxylate ⇌ CO(2) + 5-amino-1-(5-phosphonato-D-ribosyl)imidazol-3-ium | intracellular | 4.1.1.21 | MetaCyc_GHU9_196_MONOMER or MetaCyc_GHU9_197_MONOMER or MetaCyc_GHU9_3602_MONOMER | -
MNXR5297_i: Urea amidohydrolase | 2 H(+) + urea + H2O ⇌ CO(2) + 2 NH4(+) | intracellular | 3.5.1.5 | Rfer_3399 or Rfer_3400 or Rfer_3402 or MetaCyc_GHU9_3441_MONOMER or MetaCyc_GHU9_3442_MONOMER or MetaCyc_GHU9_3444_MONOMER | -
MNXR1064_i: ATP:carbamate phosphotransferase | 2 H(+) + carbamoyl phosphate(2-) + ADP ⇌ CO(2) + NH4(+) + ATP | intracellular | 2.7.2.2 | - | -
MNXR1403_i: Deoxyadenosine aminohydrolase | H(+) + H2O + 2'-deoxyadenosine ⇌ NH4(+) + 2'-deoxyinosine | intracellular | 3.5.4.17, 3.5.4.4 | Rfer_3297 or MetaCyc_GHU9_3339_MONOMER | -
MNXR4527_i: Deoxyinosine:orthophosphate ribosyltransferase | hypoxanthine + 2-deoxy-alpha-D-ribose 1-phosphate(2-) ⇌ phosphate + 2'-deoxyinosine | intracellular | 2.4.2.1, 2.4.2.4 | - | -
MNXR466_i: Adenosine aminohydrolase | H(+) + H2O + adenosine ⇌ NH4(+) + inosine | intracellular | 3.5.4.4 | Rfer_3297 or MetaCyc_GHU9_3339_MONOMER | -
MNXR3873_i: Inosine 5'-monophosphate phosphohydrolase | inosine + phosphate ⇌ IMP(2-) + H2O | intracellular | 3.1.3.1, 3.1.3.31, 3.1.3.5 | Rfer_0734 or Rfer_2782 or MetaCyc_GHU9_737_MONOMER | -
MNXR54990_i: IMP:L-aspartate ligase (GDP-forming) | H(+) + IMP(2-) + L-aspartate(1-) + GTP ⇌ 2 H(+) + GDP(2-) + N(6)-(1,2-dicarboxylatoethyl)-AMP(4-) + phosphate | intracellular | 6.3.4.4 | Rfer_2296 or MetaCyc_GHU9_2320_MONOMER | -
MNXR514_i: N6-(1,2-dicarboxyethyl)AMP AMP-lyase (fumarate-forming) | AMP + fumarate(2-) ⇌ N(6)-(1,2-dicarboxylatoethyl)-AMP(4-) | intracellular | 4.3.2.2 | Rfer_4049 or MetaCyc_GHU9_4106_MONOMER | -
MNXR55568_i: ATP:GMP phosphotransferase | H(+) + GMP(3-) + ATP ⇌ GDP(2-) + ADP | intracellular | 2.7.4.8 | Rfer_3147 or MetaCyc_GHU9_3187_MONOMER | -
MNXR59154_i: polyribonucleotide:phosphate guanylyltransferase | A 3'-phosphopolynucleotide + phosphate ⇌ GDP(2-) + A 3'-phosphopolynucleotide | intracellular | 2.7.7.8 | Rfer_1489 | -
MNXR59152_i: polyribonucleotide:phosphate adenylyltransferase | A 3'-phosphopolynucleotide + phosphate ⇌ A 3'-phosphopolynucleotide + ADP | intracellular | 2.7.7.8 | Rfer_1489 | -
MNXR59150_i: ATP:polynucleotide adenylyltransferase | ATP + A 3'-phosphopolynucleotide ⇌ diphosphate(3-) + A 3'-phosphopolynucleotide | intracellular | 2.7.7.19, 2.7.7.48, 2.7.7.6 | Rfer_3148 or Rfer_3591 or Rfer_3592 or Rfer_4217 | -
MNXR59156_i: GTP:RNA guanylyltransferase (DNA-directed) | A 3'-phosphopolynucleotide + GTP ⇌ diphosphate(3-) + A 3'-phosphopolynucleotide | intracellular | 2.7.7.48, 2.7.7.6 | Rfer_3148 or Rfer_3591 or Rfer_3592 or Rfer_4217 | -
MNXR14582_i: Deoxyadenosine 5'-triphosphate:DNA deoxynucleotidyltransferase (DNA-directed) | diphosphate(3-) + DNA ⇌ dATP + DNA | intracellular | 2.7.7.7 | Rfer_0002 or Rfer_0760 or Rfer_1325 or Rfer_1457 or Rfer_2040 or Rfer_2117 or Rfer_2183 or Rfer_2256 or Rfer_2572 or Rfer_3777 or Rfer_4311 | -
MNXR4645_i: 2'-Deoxyadenosine 5'-triphosphate:oxydized-thioredoxin 2'-oxidoreductase | thioredoxin + ATP ⇌ thioredoxin disulfide + H2O + dATP | intracellular | 1.17.4.2 | Rfer_0368 | -
MNXR55765_i: ATP:dADP phosphotransferase | ATP + dADP ⇌ dATP + ADP | intracellular | 2.7.4.6 | Rfer_2311 or Rfer_0205 or MetaCyc_GHU9_2335_MONOMER | -
MNXR59224_i: dATP:pyruvate 2-O-phosphotransferase | pyruvate + dATP ⇌ H(+) + dADP + phosphoenolpyruvate | intracellular | 2.7.1.40 | Rfer_0205 or Rfer_2311 | -
MNXR55886_i: 2'-Deoxyadenosine 5'-diphosphate:oxidized-thioredoxin 2'-oxidoreductase | thioredoxin + ADP ⇌ thioredoxin disulfide + H2O + dADP | intracellular | 1.17.4.1 | Rfer_2197 or Rfer_3011 or Rfer_3347 or Rfer_3348 or MetaCyc_GHU9_2219_MONOMER or MetaCyc_GHU9_3048_MONOMER or MetaCyc_GHU9_3389_MONOMER or MetaCyc_GHU9_3390_MONOMER | -
MNXR55198_i: ATP:dAMP phosphotransferase | dADP + ADP ⇌ ATP + dAMP | intracellular | 2.7.4.11, 2.7.4.3 | Rfer_3158 | -
MNXR3879_i: 2'-Deoxyadenosine 5'-monophosphate phosphohydrolase | H2O + dAMP ⇌ 2'-deoxyadenosine + phosphate | intracellular | 3.1.3.5 | Rfer_0734 or Rfer_2782 | -
MNXR1405_i: ATP:deoxyadenosine 5'-phosphotransferase | H(+) + dAMP + ADP ⇌ ATP + 2'-deoxyadenosine | intracellular | 2.7.1.74, 2.7.1.76 | Rfer_0734 or Rfer_2782 | -
MNXR4523_i: Deoxyadenosine:orthophosphate ribosyltransferase | adenine + 2-deoxy-alpha-D-ribose 1-phosphate(2-) ⇌ 2'-deoxyadenosine + phosphate | intracellular | 2.4.2.1, 2.4.2.4 | - | -
MNXR4647_i: 2'-Deoxyguanosine 5'-triphosphate:oxydized-thioredoxin 2'-oxidoreductase | thioredoxin + GTP ⇌ thioredoxin disulfide + H2O + dGTP(3-) | intracellular | 1.17.4.2 | Rfer_0368 | -
MNXR55762_i: ATP:dGDP phosphotransferase | H(+) + ATP + dGDP ⇌ dGTP(3-) + ADP | intracellular | 2.7.4.6 | Rfer_2311 or Rfer_0205 or MetaCyc_GHU9_2335_MONOMER | -
MNXR14583_i: Deoxyguanosine 5'-triphosphate:DNA deoxynucleotidyltransferase (DNA-directed) | diphosphate(3-) + DNA ⇌ dGTP(3-) + DNA | intracellular | 2.7.7.7 | Rfer_0002 or Rfer_0760 or Rfer_1325 or Rfer_1457 or Rfer_2040 or Rfer_2117 or Rfer_2183 or Rfer_2256 or Rfer_2572 or Rfer_3777 or Rfer_4311 | -
MNXR59293_i: dGTP:pyruvate 2-O-phosphotransferase | pyruvate + dGTP(3-) ⇌ H(+) + dGDP + phosphoenolpyruvate | intracellular | 2.7.1.40 | Rfer_0205 or Rfer_2311 | -
MNXR54984_i: AMP:diphosphate phospho-D-ribosyltransferase | adenine + 5-phosphoribosyl diphosphate ⇌ diphosphate(3-) + AMP | intracellular | 2.4.2.7, 2.4.2.8 | Rfer_4239 or MetaCyc_GHU9_4297_MONOMER | -
MNXR2788_i: Xanthosine-5'-phosphate:ammonia ligase (AMP-forming) | 2 H(+) + diphosphate(3-) + GMP(3-) + AMP ⇌ NH4(+) + 5'-xanthylate(2-) + ATP | intracellular | 6.3.4.1, 6.3.5.2 | Rfer_2287 or MetaCyc_GHU9_2311_MONOMER | -
MNXR2787_i: inosine-5'-phosphate:NADP+ oxidoreductase (aminating) | 2 H(+) + GMP(3-) + NADPH ⇌ IMP(2-) + NH4(+) + NADP(+) | intracellular | 1.6.6.8, 1.7.1.7 | Rfer_3037 or MetaCyc_GHU9_3076_MONOMER | -
MNXR3100_i: IMP:NAD+ oxidoreductase | H(+) + NADH(2-) + 5'-xanthylate(2-) ⇌ IMP(2-) + H2O + NAD(+) | intracellular | 1.1.1.205 | Rfer_2288 or MetaCyc_GHU9_2312_MONOMER | -
MNXR3904_i: Inosine 5'-triphosphate pyrophosphohydrolase | H2O + ITP(3-) ⇌ H(+) + diphosphate(3-) + IMP(2-) | intracellular | 3.6.1.-, 3.6.1.19, 3.6.1.8 | Rfer_1630 | -
MNXR3099_i: IMP 1,2-hydrolase (decyclizing) | IMP(2-) + H2O ⇌ 5-formamido-1-(5-phospho-D-ribosyl)imidazole-4-carboxamide(2-) | intracellular | 2.1.2.3, 3.5.4.10 | Rfer_1582 or MetaCyc_GHU9_1598_MONOMER | -
MNXR588_i: 10-Formyltetrahydrofolate:5'-phosphoribosyl-5-amino-4-imidazolecarboxamide formyltransferase | 10-formyltetrahydrofolate(2-) + 5-amino-1-(5-phospho-D-ribosyl)imidazole-4-carboxamide(2-) ⇌ 5-formamido-1-(5-phospho-D-ribosyl)imidazole-4-carboxamide(2-) + (6S)-5,6,7,8-tetrahydrofolate | intracellular | 2.1.2.3 | Rfer_1582 or Rfer_1649 or Rfer_3559 or MetaCyc_GHU9_1598_MONOMER | -
MNXR589_i: 5-formaminoimidazole-4-carboxamide-1-beta-D-ribofuranosyl 5'-monophosphate synthetase | ATP + 5-amino-1-(5-phospho-D-ribosyl)imidazole-4-carboxamide(2-) + formate ⇌ 5-formamido-1-(5-phospho-D-ribosyl)imidazole-4-carboxamide(2-) + ADP + phosphate | intracellular | 6.3.4.- | Rfer_1582 | -
MNXR2551_i: 10-Formyltetrahydrofolate:5'-phosphoribosylglycinamide formyltransferase | H(+) + N(2)-formyl-N(1)-(5-phospho-D-ribosyl)glycinamide(2-) + (6S)-5,6,7,8-tetrahydrofolate ⇌ 10-formyltetrahydrofolate(2-) + N(1)-(5-phospho-D-ribosyl)glycinamide(1-) | intracellular | 2.1.2.2 | Rfer_1649 or Rfer_3559 or Rfer_1582 or MetaCyc_GHU9_1666_MONOMER | -
MNXR4421_i: 5-Phospho-D-ribosylamine:glycine ligase (ADP-forming) | H(+) + N(1)-(5-phospho-D-ribosyl)glycinamide(1-) + ADP + phosphate ⇌ glycine + ATP + 5-phosphonato-D-ribosylaminium(1-) | intracellular | 6.3.4.13 | Rfer_2076 or MetaCyc_GHU9_2096_MONOMER | -
MNXR4764_i: ATP:sulfate adenylyltransferase | H(+) + ATP + sulfate ⇌ diphosphate(3-) + adenosine 5'-phosphosulfate | intracellular | 2.7.7.4 | Rfer_2459 or Rfer_2460 or MetaCyc_GHU9_2486_MONOMER or MetaCyc_GHU9_2487_MONOMER | -
MNXR513_i: ATP:adenylylsulfate 3'-phosphotransferase | H(+) + 3'-phosphoadenosine-5'-phosphosulfate + ADP ⇌ adenosine 5'-phosphosulfate + ATP | intracellular | 2.7.1.25 | MetaCyc_GHU9_2487_MONOMER | -
MNXR3897_i: GTP diphosphohydrolase (diphosphate-forming) | H2O + GTP ⇌ H(+) + diphosphate(3-) + GMP(3-) | intracellular | 3.5.4.25, 3.6.1.19, 3.6.1.55, 3.6.1.8, 3.6.1.9 | Rfer_1630 | -
MNXR3882_i: Guanosine 5'-monophosphate phosphohydrolase | guanosine + phosphate ⇌ GMP(3-) + H2O | intracellular | 3.1.3.1, 3.1.3.2, 3.1.3.25, 3.1.3.31, 3.1.3.5, 3.1.3.6, 3.6.1.11 | Rfer_0734 or Rfer_2782 or MetaCyc_GHU9_737_MONOMER | -
MNXR55611_i: GMP:diphosphate 5-phospho-alpha-D-ribosyltransferase | guanine + 5-phosphoribosyl diphosphate ⇌ diphosphate(3-) + GMP(3-) | intracellular | 2.4.2.22, 2.4.2.7, 2.4.2.8 | Rfer_4239 | -
MNXR3896_i: XTP pyrophosphohydrolase | H(+) + diphosphate(3-) + 5'-xanthylate(2-) ⇌ XTP(3-) + H2O | intracellular | 3.6.1.-, 3.6.1.19 | Rfer_1630 | -
MNXR55792_i: 2'-Deoxyinosine-5'-triphosphate pyrophosphohydrolase | dITP + H2O ⇌ H(+) + diphosphate(3-) + dIMP | intracellular | 3.6.1.-, 3.6.1.19 | Rfer_1630 | -
MNXR54985_i: 1-(5'-Phosphoribosyl)-5-amino-4-imidazolecarboxamide:pyrophosphate phosphoribosyltransferase | 5-phosphoribosyl diphosphate + 5-amino-4-imidazolecarboxyamide ⇌ diphosphate(3-) + 5-amino-1-(5-phospho-D-ribosyl)imidazole-4-carboxamide(2-) | intracellular | 2.4.2.7 | Rfer_4239 | -
MNXR515_i: 1-(5'-Phosphoribosyl)-5-amino-4-(N-succinocarboxamide)-imidazole AMP-lyase | (2S)-2-[5-amino-1-(5-O-phosphonato-beta-D-ribosyl)imidazole-4-carboxamido]succinate ⇌ 5-amino-1-(5-phospho-D-ribosyl)imidazole-4-carboxamide(2-) + fumarate(2-) | intracellular | 4.3.2.2 | Rfer_4049 or MetaCyc_GHU9_4106_MONOMER | -
MNXR485_i: ATP diphosphate-lyase (cyclizing; 3',5'-cyclic-AMP-forming) | ATP ⇌ diphosphate(3-) + 3',5'-cyclic AMP(1-) | intracellular | 4.6.1.1 | MetaCyc_GHU9_2044_MONOMER or MetaCyc_GHU9_2308_MONOMER | -
MNXR55843_i: guanosine-3',5'-bis(diphosphate) 3'-diphosphohydrolase | H(+) + guanosine 3',5'-bis(diphosphate) + H2O ⇌ diphosphate(3-) + GDP(2-) | intracellular | 3.1.7.2 | MetaCyc_GHU9_3189_MONOMER | -
MNXR55757_i: ATP:GDP phosphotransferase | H(+) + GTP + ADP ⇌ ATP + GDP(2-) | intracellular | 2.7.4.6, 2.7.4.8 | Rfer_2311 or Rfer_0205 or MetaCyc_GHU9_2335_MONOMER | -
MNXR55786_i: GTP phosphohydrolase | H(+) + H2O + GTP ⇌ H(+) + GDP(2-) + phosphate | intracellular | 3.6.1.15, 3.6.1.3, 3.6.1.5, 3.6.5.-, 3.6.5.1, 3.6.5.2, 3.6.5.3, 3.6.5.4, 3.6.5.5, 3.6.5.6, 3.6.5.n1 | MetaCyc_GHU9_3644_MONOMER or MetaCyc_GHU9_3855_MONOMER or MetaCyc_GHU9_1274_MONOMER or MetaCyc_GHU9_1415_MONOMER | -
MNXR2843_i: GTP diphosphate-lyase (cyclizing; 3',5'-cyclic-GMP-forming) | diphosphate(3-) + 3',5'-cyclic GMP(1-) ⇌ GTP | intracellular | 4.6.1.1, 4.6.1.2 | MetaCyc_GHU9_2308_MONOMER | -
MNXR3054_i: hypoxanthine:NAD+ oxidoreductase | H2O + hypoxanthine + NAD(+) ⇌ H(+) + NADH(2-) + 9H-xanthine | intracellular | 1.1.1.204, 1.17.1.4 | - | -
MNXR2844_i: Guanine aminohydrolase | H(+) + H2O + guanine ⇌ NH4(+) + 9H-xanthine | intracellular | 3.5.4.3 | Rfer_3295 or MetaCyc_GHU9_3337_MONOMER | -
MNXR3872_i: Xanthosine 5'-phosphate phosphohydrolase | H2O + 5'-xanthylate(2-) ⇌ xanthosine + phosphate | intracellular | 3.1.3.5 | Rfer_0734 or Rfer_2782 or MetaCyc_GHU9_737_MONOMER | -
MNXR4526_i: inosine:phosphate alpha-D-ribosyltransferase | hypoxanthine + alpha-D-ribose 1-phosphate(2-) ⇌ inosine + phosphate | intracellular | 2.4.2.1, 2.4.2.15, 2.4.2.44 | - | -
MNXR55861_i: ATP:D-ribose-5-phosphate diphosphotransferase | H(+) + AMP + 5-phosphoribosyl diphosphate ⇌ ATP + D-ribose 5-phosphate | intracellular | 2.7.6.1 | Rfer_0392 or Rfer_1660 or Rfer_2240 or MetaCyc_GHU9_394_MONOMER or MetaCyc_GHU9_1678_MONOMER or MetaCyc_GHU9_2262_MONOMER | -
MNXR55844_i: D-Ribose 1,5-phosphomutase | alpha-D-ribose 1-phosphate(2-) ⇌ D-ribose 5-phosphate | intracellular | 5.4.2.2, 5.4.2.7 | Rfer_1145 | -
MNXR55044_i: AMP phosphoribohydrolase | adenine + D-ribose 5-phosphate ⇌ AMP + H2O | intracellular | 3.2.2.4 | Rfer_3569 or MetaCyc_GHU9_3612_MONOMER | -
MNXR54983_i: ADP-ribose ribophosphohydrolase | H2O + ADP-D-ribose ⇌ 2 H(+) + AMP + D-ribose 5-phosphate | intracellular | 3.6.1.-, 3.6.1.13, 3.6.1.21, 3.6.1.53 | Rfer_1507 | -
MNXR4425_i: 1-(5-Phosphoribosyl)-5-amino-4-carboxyimidazole:L-aspartate ligase (ADP-forming) | H(+) + (2S)-2-[5-amino-1-(5-O-phosphonato-beta-D-ribosyl)imidazole-4-carboxamido]succinate + ADP + phosphate ⇌ ATP + L-aspartate(1-) + 5-amino-1-(5-phosphonato-D-ribosyl)imidazole-4-carboxylate | intracellular | 6.3.2.6 | Rfer_0203 or MetaCyc_GHU9_203_MONOMER | -
MNXR591_i: 5-carboxyamino-1-(5-phospho-D-ribosyl)imidazole carboxymutase | 5-amino-1-(5-phosphonato-D-ribosyl)imidazole-4-carboxylate ⇌ 5-carboxylatoamino-1-(5-O-phosphonato-D-ribosyl)imidazole(3-) | intracellular | 5.4.99.18 | Rfer_0197 | -
MNXR883_i: ATP:ADP phosphatransferase | ATP + ADP ⇌ ATP + ADP | intracellular | 2.4.2.12, 2.7.4.6, 3.6.4.10 | Rfer_2311 or Rfer_0205 | -
MNXR479_i: ATP:AMP phosphotransferase | AMP + ATP ⇌ 2 ADP | intracellular | 2.7.4.3 | Rfer_3158 or MetaCyc_GHU9_3198_MONOMER | -
MNXR55766_i: ATP:IDP phosphotransferase | H(+) + ATP + IDP ⇌ ITP(3-) + ADP | intracellular | 2.7.4.6 | Rfer_2311 | -
MNXR55609_i: guanosine 3'-diphosphate 5'-triphosphate 5'-phosphohydrolase | 2 H(+) + guanosine 3',5'-bis(diphosphate) + phosphate ⇌ H(+) + guanosine 3'-diphosphate 5'-triphosphate + H2O | intracellular | 3.6.1.11, 3.6.1.40 | Rfer_2032 or MetaCyc_GHU9_2052_MONOMER | -
MNXR55610_i: ATP:GTP 3'-diphosphotransferase | H(+) + AMP + guanosine 3'-diphosphate 5'-triphosphate ⇌ ATP + GTP | intracellular | 2.7.6.5 | Rfer_2071 or Rfer_3149 or MetaCyc_GHU9_2091_MONOMER or MetaCyc_GHU9_3189_MONOMER | -
MNXR734_i: P1,P4-bis(5'-adenosyl)-tetraphosphate nucleotidebisphosphohydrolase | 2 H(+) + 2 ADP ⇌ P(1),P(4)-bis(5'-adenosyl) tetraphosphate(4-) + H2O | intracellular | 3.6.1.41 | Rfer_3027 or MetaCyc_GHU9_3066_MONOMER | -
MNXR55758_i: ATP:dIDP phosphotransferase | dIDP + ATP ⇌ dITP + ADP | intracellular | 2.7.4.6 | Rfer_2311 | -
MNXR486_i: ATP:adenosine 5'-phosphotransferase | H(+) + AMP + ADP ⇌ adenosine + ATP | intracellular | 2.7.1.20, 2.7.1.74 | Rfer_0734 or Rfer_2782 | -
MNXR3880_i: Adenosine 5'-monophosphate phosphohydrolase | adenosine + phosphate ⇌ AMP + H2O | intracellular | 3.1.3.1, 3.1.3.2, 3.1.3.31, 3.1.3.5, 3.1.3.6, 3.6.1.11, 3.6.1.5, 3.6.1.9 | Rfer_0734 or Rfer_2782 or MetaCyc_GHU9_737_MONOMER | -
MNXR4522_i: Adenosine:phosphate alpha-D-ribosyltransferase | adenosine + phosphate ⇌ adenine + alpha-D-ribose 1-phosphate(2-) | intracellular | 2.4.2.1, 2.4.2.28 | - | -
MNXR4524_i: guanosine:phosphate alpha-D-ribosyltransferase | guanine + alpha-D-ribose 1-phosphate(2-) ⇌ guanosine + phosphate | intracellular | 2.4.2.1, 2.4.2.15 | - | -
MNXR892_i: ATP phosphohydrolase | H2O + ATP ⇌ H(+) + ADP + phosphate | intracellular | 3.6.3.6 | MetaCyc_GHU9_4336_MONOMER or MetaCyc_GHU9_665_MONOMER or MetaCyc_GHU9_794_MONOMER or MetaCyc_GHU9_1938_MONOMER or MetaCyc_GHU9_2792_MONOMER or MetaCyc_GHU9_2031_MONOMER or MetaCyc_GHU9_2444_MONOMER | -